AGORA2 Enterococcus faecium EnGen0377: ROS detoxification
Organism: Enterococcus faecium EnGen0377
3 reactions and 6 genes.

1. Superoxide Dismutase, EC 1.15.1.1
   2 proton + 2 superoxide => Hydrogen peroxide + O2  (cytosol)
   Genes: I577_RS10175

2. hydrogen peroxide reductase (thioredoxin), EC 1.11.1.7
   Hydrogen peroxide + Reduced thioredoxin => 2 Water + Oxidized thioredoxin  (cytosol)
   Genes: WP_002287818.1 or I577_RS15335 or WP_002330699.1_B or WP_002330699.1_A

3. Hydrogen-Peroxide:Hydrogen-Peroxide Oxidoreductase Ec:1.11.1.6
   2 Hydrogen peroxide => 2 Water + O2  (cytosol)
   Genes: I577_RS05820 or I577_RS05820